One subsystem of Path2Models BMID000000141453, a genome-scale metabolic model of Mycobacterium leprae (strain Br4923): 14 reactions and 13 genes.
The model assigns no subsystems; reactions are grouped by the KEGG pathway of their KEGG reaction, so a group may be only a fragment of its pathway. Arrows are two-way because the pipeline did not curate directions.

1. 4-(2-carboxyphenyl)-4-oxobutanoyl-CoA dehydratase (cyclizing), EC 4.1.3.36
   H2O + 1,4-dihydroxy-2-naphthoyl-CoA(4-) <-> H(+) + 4-(2'-carboxyphenyl)-4-oxobutyryl-CoA  (intracellular)
   Genes: MLBr_02263 or MetaCyc_GJP6_2313_MONOMER

2. O-Succinylbenzoate:CoA ligase (AMP-forming), EC 6.2.1.26
   diphosphate(3-) + AMP + 4-(2'-carboxyphenyl)-4-oxobutyryl-CoA <-> CoA + 2-succinatobenzoate + ATP  (intracellular)
   Genes: MLBr_02257 or MetaCyc_GJP6_2307_MONOMER

3. (1R,6R)-6-hydroxy-2-succinylcyclohexa-2,4-diene-1-carboxylate hydrolyase (2-succinylbenzoate-forming), EC 4.2.1.113
   2-succinatobenzoate + H2O <-> (1R,6R)-2-(3-carboxylatopropanoyl)-6-hydroxycyclohexa-2,4-diene-1-carboxylate  (intracellular)
   Genes: MLBr_02268 or MetaCyc_GJP6_2318_MONOMER

4. 2-succinyl-6-hydroxy-2,4-cyclohexadiene-1-carboxylate synthase, EC 4.2.99.20
   (1R,6R)-2-(3-carboxylatopropanoyl)-6-hydroxycyclohexa-2,4-diene-1-carboxylate + pyruvate <-> 2-succinyl-5-enolpyruvyl-6-hydroxy-3-cyclohexene-1-carboxylate  (intracellular)
   Genes: MetaCyc_GJP6_2320_MONOMER

5. 2-succinyl-5-enolpyruvyl-6-hydroxy-3-cyclohexene-1-carboxylate synthase, EC 2.2.1.9
   H(+) + 2-oxoglutarate + isochorismate(2-) <-> CO(2) + 2-succinyl-5-enolpyruvyl-6-hydroxy-3-cyclohexene-1-carboxylate  (intracellular)
   Genes: MLBr_02270 or MetaCyc_GJP6_2320_MONOMER

6. all-trans-polyprenyl diphosphate:1,4-dihydroxy-2-naphthoate polyprenyltransferase, EC 2.5.1.74
   1,4-dihydroxy-2-naphthoate + all-trans-Octaprenyl diphosphate <-> diphosphate(3-) + CO(2) + 2-Demethylmenaquinone  (intracellular)
   Genes: MLBr_02406

7. S-adenosyl-L-methione:demethylmenaquinone methyltransferase, EC 2.1.1.163
   H(+) + S-adenosyl-L-homocysteine + Menaquinone <-> S-adenosyl-L-methionine + 2-Demethylmenaquinone  (intracellular)
   Genes: MLBr_02273

8. R06859, EC 2.1.1.163
   H(+) + Phylloquinone + S-adenosyl-L-homocysteine <-> S-adenosyl-L-methionine + demethylphylloquinone  (intracellular)
   Genes: MLBr_02273

9. R06858, EC 2.5.1.-
   1,4-dihydroxy-2-naphthoate + Phytyl diphosphate <-> diphosphate(3-) + CO(2) + demethylphylloquinone  (intracellular)
   Genes: MLBr_02406

10. R08774, EC 2.1.1.201
   S-adenosyl-L-homocysteine + 2-Polyprenyl-3-methyl-6-methoxy-1,4-benzoquinone <-> S-adenosyl-L-methionine + 2-Polyprenyl-6-methoxy-1,4-benzoquinone  (intracellular)
   Genes: MLBr_02273

11. methyltransferase, EC 2.1.1.163, 2.1.1.201
   H(+) + S-adenosyl-L-homocysteine + 2-Octaprenyl-3-methyl-6-methoxy-1,4-benzoquinone <-> S-adenosyl-L-methionine + 6-methoxy-2-octaprenyl-1,4-benzoquinone  (intracellular)
   Genes: MLBr_02273

12. chorismate hydroxymutase, EC 5.4.4.2, 5.4.99.6
   chorismate(2-) <-> isochorismate(2-)  (intracellular)
   Genes: MLBr_00808 or MetaCyc_GJP6_824_MONOMER

13. L-tyrosine:2-oxoglutarate aminotransferase, EC 2.6.1.1, 2.6.1.5, 2.6.1.57, 2.6.1.9
   2-oxoglutarate + L-tyrosine zwitterion <-> 3-(4-hydroxyphenyl)pyruvate + L-glutamate  (intracellular)
   Genes: MLBr_01258

14. 1,4-dihydroxy-2-naphthoyl-CoA hydrolase, EC 3.1.2.28
   H2O + 1,4-dihydroxy-2-naphthoyl-CoA(4-) <-> H(+) + CoA + 1,4-dihydroxy-2-naphthoate  (intracellular)

Subsystem: Ubiquinone and other terpenoid-quinone biosynthesis